One subsystem of AGORA 1.03 Morganella morganii subsp. morganii KT, a genome-scale metabolic model of Morganella morganii subsp. morganii KT: 15 reactions and 17 genes.

1. NAD Kinase, EC 2.7.1.23
   ATP + NAD+ => ADP + H+ + NADP+  (cytosol)
   Genes: g.24411.CDS.1236

2. NAD kinase (dTTP), EC 2.7.1.23
   dTTP + NAD+ => dTDP + H+ + NADP+  (cytosol)
   Genes: g.24411.CDS.1236

3. nicotinamide-nucleotide adenylyltransferase, EC 2.7.7.1, 2.7.7.18
   ATP + H+ + NMN => NAD+ + Diphosphate  (cytosol)
   Genes: g.24411.CDS.2914 or g.24411.CDS.411

4. NMN phosphatase
   ADP + H+ + NMN => ATP + N-Ribosylnicotinamide  (cytosol)
   Genes: g.24411.CDS.2914 or g.24411.CDS.2355

5. Purine-Nucleoside Phosphorylase, EC 2.4.2, 2.4.2.1
   phosphate + N-Ribosylnicotinamide <=> H+ + Nicotinamide + alpha-D-Ribose 1-phosphate  (cytosol)
   Genes: g.24411.CDS.1464 or g.24411.CDS.2503 or g.24411.CDS.3026

6. nicotinamidase, EC 3.5.1.19
   H2O + Nicotinamide => Nicotinate + Ammonium  (cytosol)
   Genes: g.24411.CDS.500

7. NAPRTase, EC 2.4.2.11
   H+ + Nicotinate + 5-Phospho-alpha-D-ribose 1-diphosphate => Nicotinate D-ribonucleotide + Diphosphate  (cytosol)
   Genes: g.24411.CDS.258

8. Nicotinate-Nucleotide Adenylyltransferase, EC 2.7.7.1, 2.7.7.18
   ATP + H+ + Nicotinate D-ribonucleotide => Deamino-NAD+ + Diphosphate  (cytosol)
   Genes: 1124991.3.peg.732

9. NAD synthase (nh3), EC 6.3.1.5, 6.3.5.1
   ATP + Deamino-NAD+ + Ammonium => AMP + H+ + NAD+ + Diphosphate  (cytosol)
   Genes: 1124991.3.peg.1945

10. NAD Synthase (Glutamine-Hydrolysing), EC 6.3.5.1
   ATP + Deamino-NAD+ + L-glutamine + H2O => AMP + L-glutamate(1-) + H+ + NAD+ + Diphosphate  (cytosol)
   Genes: g.24411.CDS.1739

11. Nicotinate-nucleotide dimethylbenzimidazole phosphoribosyltransferase, EC 2.4.2.21
   5,6-Dimethylbenzimidazole + Nicotinate D-ribonucleotide => N1-(5-Phospho-alpha-D-ribosyl)-5,6-dimethylbenzimidazole + H+ + Nicotinate  (cytosol)
   Genes: g.24411.CDS.1100

12. nucleotide phosphatase, EC 2.4.2.1
   H+ + Nicotinate + alpha-D-Ribose 1-phosphate <=> Nicotinate D-ribonucleoside + phosphate  (cytosol)
   Genes: g.24411.CDS.1464 or g.24411.CDS.2503 or g.24411.CDS.3026

13. Nicotinate D-Ribonucleotide Phosphohydrolase, EC 3.1.3.-, 3.1.3.5
   H2O + Nicotinate D-ribonucleotide => Nicotinate D-ribonucleoside + phosphate  (cytosol)
   Genes: g.24411.CDS.1310

14. NAD(P) transhydrogenase (B-specific)
   NAD+ + NADPH <=> NADH + NADP+  (cytosol)
   Genes: g.24411.CDS.1838 or g.24411.CDS.2950 or g.24411.CDS.2637

15. NAD(P) transhydrogenase, EC 1.6.1.1
   2 H+ [extracellular space] + NADH [cytosol] + NADP+ [cytosol] => 2 H+ [cytosol] + NAD+ [cytosol] + NADPH [cytosol]
   Genes: (g.24411.CDS.2950 and g.24411.CDS.2637) or g.24411.CDS.1838

Genes: g.24411.CDS.1236, 1124991.3.peg.1945, g.24411.CDS.1739, g.24411.CDS.258, g.24411.CDS.2914, g.24411.CDS.411, g.24411.CDS.2355, g.24411.CDS.500, 1124991.3.peg.732, g.24411.CDS.1100, g.24411.CDS.1464, g.24411.CDS.2503, g.24411.CDS.3026, g.24411.CDS.1310, g.24411.CDS.1838, g.24411.CDS.2950, g.24411.CDS.2637

Subsystem: NAD metabolism